m2GEM (ssbio/Alveolar-Macrophage): Sphingolipid metabolism
Organism: Homo sapiens
111 reactions and 122 genes.

- H+ + palmitoyl-CoA + serine -> 3-dehydrosphinganine + CO2 + CoA in the cytosol. Palmitoyl-CoA:L-serine C-palmitoyltransferase (decarboxylating) (EC 2.3.1.50), encoded by SPTLC1 and SPTLC2 and SPTLC3. PMID 17023427, 9363775, 17331073, 11242114, 10722674, 12704216, 1317856.
- 3-dehydrosphinganine + H+ + NADPH -> NADP+ + sphinganine in the cytosol. Sphinganine:NADP+ 3-oxidoreductase (EC 1.1.1.102), encoded by KDSR. PMID 15328338, 1317856.
- ATP + sphinganine -> ADP + H+ + sphinganine-1-phosphate in the cytosol. ATP:sphinganine 1-phosphotransferase (EC 2.7.1.91), encoded by SPHK2 or DBP or SPHK1. PMID 10947957, 10751414, 10802064, 11410609, 2061324.
- H2O + sphinganine-1-phosphate -> Pi + sphinganine in the cytosol. 3-sn-phosphatidate phosphohydrolase (EC 3.1.3.4), encoded by PLPP1 or LPIN2 or LPIN3 or LPIN1 or PLPP2 or PLPP3. PMID 12411432, 12815058, 7575445.
- sphinganine + acyl-CoA pool -> CoA + dihydroceramide pool + H+ in the cytosol. MAR00750 (EC 2.3.1.24), encoded by CERS4 or CERS5 or CERS2 or CERS3 or CERS6 or CERS1. PMID 16793762, 16100120, 18165233, 1317856, 9655376.
- dihydroceramide pool + H2O <-> sphinganine + fatty acid pool in the cytosol. N-acylsphingosine amidohydrolase (EC 3.5.1.23), encoded by ACER3 or ASAH1. PMID 12133002, 4475632, 5810070.
- dihydroceramide pool + H+ + NADPH + O2 -> ceramide pool + 2 H2O + NADP+ in the cytosol. MAR00754 (EC 1.14.-.-), encoded by DEGS1 or DEGS2. PMID 11937514, 9188692, 16137923, 9312549, 9677340, 8449895, 10880336, 10722759.
- ceramide pool + PC-LD pool -> 1,2-diacylglycerol-LD-PC pool + SM pool in the cytosol. ceramide:phosphatidylcholine cholinephosphotransferase (EC 2.7.8.27), encoded by SGMS2. PMID 17449912, 14685263, 19233134, 4339164, 4817756, 17982138.
- H2O + SM pool -> ceramide pool + H+ + phosphocholine in the cytosol. Sphingomyelin cholinephosphohydrolase (EC 3.1.4.12), encoded by SMPD3 or SMPD2 or SMPD1 or ENPP7. PMID 10823942, 12885774, 37279.
- ceramide pool + CoA + H+ -> sphingosine + acyl-CoA pool in the cytosol. acyl-CoA:sphingosine N-acyltransferase (EC 2.3.1.24), encoded by CERS4 or CERS5 or CERS2 or CERS3 or CERS6 or CERS1. PMID 17713573, 1317856, 9655376.
- ATP + sphingosine -> ADP + H+ + sphingosine-1-phosphate in the cytosol. ATP:sphingosine 1-phosphotransferase (EC 2.7.1.91), encoded by SPHK2 or DBP or SPHK1. PMID 10947957, 10751414, 10802064, 11410609, 2061324.
- H2O + sphingosine-1-phosphate -> Pi + sphingosine in the cytosol. 3-sn-phosphatidate phosphohydrolase (EC 3.1.3.4), encoded by PLPP1 or LPIN2 or LPIN3 or LPIN1 or PLPP2 or PLPP3. PMID 9705349.
- sphingosine-1-phosphate -> ethanolamine-phosphate + hexadecenal in the cytosol. sphingosine-1-phosphate palmitaldehyde-lyase (phosphoethanolamine-forming) (EC 4.1.2.27), encoded by SGPL1. PMID 18558101, 11018465, 2061324, 5432798.
- ethanolamine-phosphate + hexadecanal -> sphinganine-1-phosphate in the cytosol. Sphinganine-1-phosphate pamlmitaldehyde-lyase (EC 4.1.2.27), encoded by SGPL1. PMID 8558101, 11018465, 2061324, 5432798.
- ATP + ceramide pool -> ADP + ceramide-1P pool + H+ in the cytosol. ATP:ceramide 1-phosphotransferase (EC 2.7.1.138), encoded by CERK. PMID 11956206.
- ceramide-1P pool + H2O -> ceramide pool + Pi in the cytosol. 3-sn-phosphatidate phosphohydrolase (EC 3.1.3.4), encoded by PLPP1 or LPIN2 or PLPPR2 or PLPPR4 or PLPPR3 or LPIN3 or LPIN1 or PLPP2 or PLPP5 or PLPP3 or PLPP4. PMID 8403799.
- ceramide pool + UDP-glucose -> glucosylceramide pool + H+ + UDP in the cytosol. UDP-glucose:N-acylsphingosine D-glucosyltransferase (EC 2.4.1.80), encoded by UGCG. PMID 10856719.
- glucosylceramide pool + H2O -> ceramide pool + glucose in the cytosol. D-Glucosyl-N-acylsphingosine glucohydrolase (EC 3.2.1.45), encoded by GBA2 or GBA1 or GBA3. PMID 12133002, 4475632, 5810070.
- H2O + SM pool -> sphingosylphosphorylcholine + fatty acid pool in the cytosol. MAR08245, no gene assigned.
- H2O + sphingosylphosphorylcholine -> H+ + phosphocholine + sphingosine in the cytosol. MAR08246 (EC 3.1.4.12), encoded by SMPD3 or SMPD2 or SMPD1 or ENPP7.
- dihydroceramide pool + NADP+ -> ceramide pool + H+ + NADPH in the cytosol. MAR08219, encoded by DEGS1 or DEGS2.
- dihydroceramide pool + FAD -> ceramide pool + FADH2 in the cytosol. MAR08220, encoded by DEGS1 or DEGS2.
- galactose + glucosylceramide pool -> H2O + LacCer pool in the extracellular. MAR00766 (EC 3.2.1.23), encoded by LCT or GLB1L. PMID 12133002, 4475632, 5810070.
- H2O + sphingosine-1-phosphate -> Pi + sphingosine in the extracellular. 3-sn-phosphatidate phosphohydrolase (EC 3.1.3.4), encoded by PLPP1 or PLPP2 or PLPP3. PMID 9705349.
- glucosylceramide pool + UDP-galactose -> H+ + LacCer pool + UDP in the Golgi apparatus. UDP-alpha-D-galactose:beta-D-glucosyl-(1<->1)-ceramide 4-beta-D-galactosyltransferase (EC 2.4.1.-), encoded by B3GNT3.
- LacCer pool + UDP-galactose -> globotriaosylceramide + H+ + UDP in the Golgi apparatus. MAR08148 (EC 2.4.1.228), encoded by A4GALT.
- globotriaosylceramide + UDP-N-acetyl-D-galactosamine -> globoside + H+ + UDP in the Golgi apparatus. MAR08149 (EC 2.4.1.79), encoded by B3GALNT1.
- globoside + UDP-galactose -> galactosylgloboside + H+ + UDP in the Golgi apparatus. MAR08150 (EC 2.4.1.-), encoded by B3GALT5.
- galactosylgloboside + UDP-N-acetylglucosamine -> glcnac-gal-globoside + H+ + UDP in the Golgi apparatus. MAR08151 (EC 2.4.1.-), encoded by B3GNT3.
- glcnac-gal-globoside + UDP-galactose -> gal-glcnac-gal-globoside + H+ + UDP in the Golgi apparatus. MAR08152 (EC 2.4.1.-), encoded by B3GNT3.
- CMP-N-acetylneuraminate + galactosylgloboside -> CMP + H+ + sialyl-galactosylgloboside in the Golgi apparatus. MAR08155 (EC 2.4.99.4), encoded by ST3GAL1 or ST3GAL4 or ST3GAL2.
- CMP-N-acetylneuraminate + sialyl-galactosylgloboside -> CMP + H+ + sialyl(1,3)-sialyl(2,6)-galactosylgloboside in the Golgi apparatus. MAR08156 (EC 2.4.99.-), encoded by ST6GALNAC2.
- CMP-N-acetylneuraminate + sialyl-galactosylgloboside -> CMP + H+ + sialyl(2,3)-sialyl(2,6)-galactosylgloboside in the Golgi apparatus. MAR08159 (EC 2.4.99.-), encoded by ST6GALNAC2.
- CMP-N-acetylneuraminate + sialyl-galactosylgloboside -> CMP + disialylgalactosylgloboside + H+ in the Golgi apparatus. MAR08162 (EC 2.4.99.8), encoded by ST8SIA1.
- galactosylgloboside + GDP-L-fucose -> fucosyl-galactosylgloboside + GDP + H+ in the Golgi apparatus. MAR08221 (EC 2.4.1.69), encoded by FUT1 or FUT2.
- globoside + N-acetylgalactosamine -> beta-GalNAc-globoside + H2O in the Golgi apparatus. MAR08194 (EC 2.4.1.-), encoded by B3GNT3.
- globoside + UDP-N-acetyl-D-galactosamine -> alpha-GalNAc-globoside + H+ + UDP in the Golgi apparatus. MAR08198 (EC 2.4.1.88), encoded by GBGT1.
- globotriaosylceramide + UDP-galactose -> galthcrm heparan sulfate + H+ + UDP in the Golgi apparatus. MAR08249 (EC 2.4.1.-), encoded by B3GNT3.
- galthcrm heparan sulfate + UDP-galactose -> galgalthcrm heparan sulfate + H+ + UDP in the Golgi apparatus. MAR08250 (EC 2.4.1.-), encoded by B3GNT3.
- galgalthcrm heparan sulfate + UDP-galactose -> galgalgalthcrm heparan sulfate + H+ + UDP in the Golgi apparatus. MAR08251 (EC 2.4.1.-), encoded by B3GNT3.
- LacCer pool + UDP-N-acetyl-D-galactosamine -> GA2 + H+ + UDP in the Golgi apparatus. MAR08165 (EC 2.4.1.92), encoded by B4GALNT1.
- GA2 + UDP-galactose -> GA1 + H+ + UDP in the Golgi apparatus. MAR08166 (EC 2.4.1.62), encoded by B3GALT4.
- CMP-N-acetylneuraminate + GA1 -> CMP + GM1b + H+ in the Golgi apparatus. MAR08167 (EC 2.4.99.4), encoded by ST3GAL1 or ST3GAL4 or ST3GAL2.
- CMP-N-acetylneuraminate + GM1b -> CMP + GD1alpha + H+ in the Golgi apparatus. MAR08168 (EC 2.4.99.-, 2.4.99.7), encoded by ST6GALNAC5 or ST6GALNAC4 or ST6GALNAC6 or ST6GALNAC3.
- CMP-N-acetylneuraminate + GD1alpha -> CMP + GT1aalpha + H+ in the Golgi apparatus. MAR08169 (EC 2.4.99.-), encoded by ST6GALNAC2.
- CMP-N-acetylneuraminate + GT1aalpha -> CMP + GQ1balpha + H+ in the Golgi apparatus. MAR08170 (EC 2.4.99.-), encoded by ST6GALNAC2.
- CMP-N-acetylneuraminate + GM1b -> CMP + GD1c + H+ in the Golgi apparatus. MAR08171 (EC 2.4.99.-), encoded by ST8SIA5. PMID 9199191.
- CMP-N-acetylneuraminate + GA2 -> CMP + GM2alpha + H+ in the Golgi apparatus. MAR08172 (EC 2.4.99.-), encoded by ST6GALNAC2.
- GM2alpha + UDP-galactose -> GM1alpha + H+ + UDP in the Golgi apparatus. MAR08173 (EC 2.4.1.-), encoded by B3GNT3.
- CMP-N-acetylneuraminate + GM1alpha -> CMP + GD1beta + H+ in the Golgi apparatus. MAR08174 (EC 2.4.99.-), encoded by ST6GALNAC2.
- CMP-N-acetylneuraminate + LacCer pool -> CMP + GM3 + H+ in the Golgi apparatus. MAR08184 (EC 2.4.99.9), encoded by ST3GAL5.
- CMP-N-acetylneuraminate + GM3 -> CMP + GD3 + H+ in the Golgi apparatus. MAR08179, encoded by ST8SIA1.
- CMP-N-acetylneuraminate + GD3 -> CMP + GT3 + H+ in the Golgi apparatus. MAR08180 (EC 2.4.99.-), encoded by ST8SIA5. PMID 9199191.
- GT3 + UDP-N-acetyl-D-galactosamine -> GT2 + H+ + UDP in the Golgi apparatus. MAR08192 (EC 2.4.1.92), encoded by B4GALNT1.
- GT2 + UDP-galactose -> GT1c + H+ + UDP in the Golgi apparatus. MAR08187 (EC 2.4.1.62), encoded by B3GALT4.
- CMP-N-acetylneuraminate + GT1c -> CMP + GQ1c + H+ in the Golgi apparatus. MAR08176 (EC 2.4.99.-), encoded by ST6GALNAC2.
- CMP-N-acetylneuraminate + GQ1c -> CMP + GP1c + H+ in the Golgi apparatus. MAR08177 (EC 2.4.99.-), encoded by ST8SIA5. PMID 1606358.
- CMP-N-acetylneuraminate + GQ1c -> CMP + GP1calpha + H+ in the Golgi apparatus. MAR08183 (EC 2.4.99.-), encoded by ST8SIA5.
- acetyl-CoA + GT3 -> 9-O-acetylated-GT3 + CoA in the Golgi apparatus. MAR08228, encoded by SLC33A1.
- GD3 + UDP-N-acetyl-D-galactosamine -> GD2 + H+ + UDP in the Golgi apparatus. MAR08191 (EC 2.4.1.92), encoded by B4GALNT1.
- GD2 + UDP-galactose -> GD1b + H+ + UDP in the Golgi apparatus. MAR08186 (EC 2.4.1.62), encoded by B3GALT4.
- CMP-N-acetylneuraminate + GD1b -> CMP + GT1b + H+ in the Golgi apparatus. MAR08189 (EC 2.4.99.4), encoded by ST3GAL1 or ST3GAL4 or ST3GAL2.
- CMP-N-acetylneuraminate + GT1b -> CMP + GQ1balpha + H+ in the Golgi apparatus. MAR08178 (EC 2.4.99.-), encoded by ST6GALNAC6.
- CMP-N-acetylneuraminate + GT1b -> CMP + GQ1b + H+ in the Golgi apparatus. MAR08181 (EC 2.4.99.-), encoded by ST8SIA5. PMID 9199191.
- acetyl-CoA + GD3 -> 9-O-acetylated-GD3 + CoA in the Golgi apparatus. MAR08226, encoded by SLC33A1.
- GM3 + UDP-N-acetyl-D-galactosamine -> GM2 + H+ + UDP in the Golgi apparatus. MAR08190 (EC 2.4.1.92), encoded by B4GALNT1.
- GM2 + UDP-galactose -> GM1 + H+ + UDP in the Golgi apparatus. MAR08185 (EC 2.4.1.62), encoded by B3GALT4.
- CMP-N-acetylneuraminate + GM1 -> CMP + GD1a + H+ in the Golgi apparatus. MAR08188 (EC 2.4.99.4), encoded by ST3GAL1 or ST3GAL4 or ST3GAL2.
- CMP-N-acetylneuraminate + GD1a -> CMP + GT1aalpha + H+ in the Golgi apparatus. MAR08175 (EC 2.4.99.-), encoded by ST6GALNAC6.
- CMP-N-acetylneuraminate + GD1a -> CMP + GT1a + H+ in the Golgi apparatus. MAR08182 (EC 2.4.99.-), encoded by ST8SIA5. PMID 9199191.
- alpha-GalNAc-globoside + H+ + UDP -> globoside + UDP-N-acetyl-D-galactosamine in the lysosome. MAR08201 (EC 3.2.1.49), encoded by NAGA.
- D-galactosyl-N-acylsphingosine + PAPS -> H+ + PAP + sulfatide galactocerebroside in the Golgi apparatus. MAR08206 (EC 2.8.2.11), encoded by GAL3ST1.
- H2O + sulfatide galactocerebroside -> D-galactosyl-N-acylsphingosine + H+ + sulfate in the lysosome. MAR08209, encoded by ARSA.
- D-galactosyl-N-acylsphingosine + H2O -> ceramide pool + galactose in the lysosome. D-galactosyl-N-acylsphingosine galactohydrolase (EC 3.2.1.46), encoded by GALC.
- ceramide pool + H2O -> sphingosine + fatty acid pool in the lysosome. N-Acylsphingosine amidohydrolase, encoded by ASAH1.
- digalactosylceramide + PAPS -> digalactosylceramidesulfate + H+ + PAP in the Golgi apparatus. 3'-Phosphoadenylylsulfate:digalactosylceramide 3'-sulfotransferase (EC 2.8.2.11), encoded by GAL3ST1.
- digalactosylceramide + H2O -> D-galactosyl-N-acylsphingosine + galactose in the lysosome. Digalactosylceramide galactohydrolase (EC 3.2.1.22), encoded by GLA.
- acetyl-CoA + GD3 -> 9-O-acetylated-GD3 + CoA in the cytosol. MAR08224, encoded by SLC33A1.
- acetyl-CoA + GT3 -> 9-O-acetylated-GT3 + CoA in the cytosol. MAR08227, encoded by SLC33A1.
- H2O + sphinganine-1-phosphate -> Pi + sphinganine in the endoplasmic reticulum. 3-sn-phosphatidate phosphohydrolase (EC 3.1.3.-), encoded by SGPP1.
- H2O + sphingosine-1-phosphate -> Pi + sphingosine in the endoplasmic reticulum. 3-sn-phosphatidate phosphohydrolase (EC 3.1.3.-), encoded by SGPP1.
- H2O + sphingosine-1-phosphate -> ethanolamine-phosphate + H+ + palmitate in the endoplasmic reticulum. MAR08238 (EC 4.1.2.27), encoded by SGPL1.
- ceramide pool + UDP-glucose -> glucosylceramide pool + H+ + UDP in the endoplasmic reticulum. UDP-glucose:N-acylsphingosine D-glucosyltransferase (EC 2.4.1.80), encoded by UGCG.
- glucosylceramide pool + UDP-galactose -> H+ + LacCer pool + UDP in the endoplasmic reticulum. UDP-alpha-D-galactose:beta-D-glucosyl-(1<->1)-ceramide 4-beta-D-galactosyltransferase (EC 2.4.1.-), encoded by GLT8D1 or B4GALT7 or PIGV or PIGB or POMGNT1 or B4GALT1 or UGGT2 or GALNT7 or B4GALT2 or A4GNT or B4GALT6 or PIGZ or GLT8D2 or B4GALT4 or GCNT7 or STT3A or UGGT1 or B4GALNT3 or PIGM or OGT or GBGT1 or B3GNT7 or B4GALT5 or B4GALT3 or B3GALT2 or B3GALNT2 or STT3B or B4GALNT2 or MGAT5B or B3GNT2 or B3GALT1 or FUT9 or POFUT3 or QTGAL or B3GNT4 or B3GNT5 or B3GNT8 or B3GNT3 or FUT7 or B4GALNT4 or B3GALT5 or B3GLCT or FUT4 or POFUT4 or B3GNT6 or B3GNT9. PMID 10856719.
- UDP-N-acetyl-D-galactosamine + Galactosyl Glucosyl Ceramide -> GA2 + H+ + UDP in the Golgi apparatus. Beta-1, 4 N-Acetylgalactosaminyltransferase (EC 2.4.1.92), encoded by B4GALNT1. PMID 1601877, 8702839.
- H2O + Ganglioside Gm1 -> galactose + GM2 in the lysosome. Beta-Galactosidase, Lysosomal, encoded by CTSA or GALNS or GM2A or PSAP or NEU1.
- GM2 + H2O -> GM3 + N-acetylgalactosamine in the lysosome. Hexosaminidase A, Lysosomal, encoded by HEXB and GM2A and HEXA.
- H2O + GA1 -> galactose + GA2 in the lysosome. Beta-Galactosidase, Lysosomal, encoded by CTSA or GALNS or GM2A or PSAP or NEU1.
- H2O + GA2 -> N-acetylgalactosamine + Galactosyl Glucosyl Ceramide in the lysosome. Hexosaminidase A;Lysosomal Or Hexosaminidase B;Lysosomal, encoded by (HEXB and GM2A and HEXA) or (HEXB and GM2A).
- H2O + GD1b -> galactose + GD2 in the lysosome. Beta-Galactosidase, Lysosomal, encoded by GLB1.
- H2O + GD2 -> N-acetylgalactosamine + GD3 in the lysosome. Hexosaminidase A, Lysosomal, encoded by HEXB and HEXA.
- glucosylceramide pool + H2O -> glucose + ceramide pool in the extracellular. Beta-Glucosidase, Plasma Membrane (Gba2), encoded by GBA2.
- PC-LD pool + ceramide pool -> SM pool + 1,2-diacylglycerol-LD-PC pool in the extracellular. Sphingomyelin Synthase 2, encoded by SGMS2.
- globotriaosylceramide + H2O -> galactose + Galactosyl Glucosyl Ceramide in the lysosome. Alpha-Galactosidase, Lysosomal, encoded by GLA and PSAP.
- GD1a + H2O -> N-acetylneuraminate + Ganglioside Gm1 in the cytosol. Sialidase, Cytosol (Neu2), encoded by NEU2.
- H2O + Ganglioside Gm1 -> GA1 + N-acetylneuraminate in the cytosol. Sialidase, Cytosol (Neu2), encoded by NEU2.
- GD1b + H2O -> N-acetylneuraminate + Ganglioside Gm1 in the cytosol. Sialidase, Cytosol (Neu2), encoded by NEU2.
- H2O + GD1a -> N-acetylneuraminate + Ganglioside Gm1 in the extracellular. Sialidase, Plasma Membrane (Neu3), encoded by NEU3.
- GQ1b + H2O -> N-acetylneuraminate + GT1b in the extracellular. Sialidase, Plasma Membrane (Neu3), encoded by NEU3.
- H2O + GT1b -> N-acetylneuraminate + GD1b in the extracellular. Sialidase, Plasma Membrane (Neu3), encoded by NEU3.
- H2O + GD1b -> N-acetylneuraminate + Ganglioside Gm1 in the extracellular. Sialidase, Plasma Membrane (Neu3), encoded by NEU3.
- H2O + GD2 -> GM2 + N-acetylneuraminate in the extracellular. Sialidase, Plasma Membrane (Neu3), encoded by NEU3.
- H2O + GM2 -> N-acetylgalactosamine + GM3 in the extracellular. Hexosaminidase A, Plasma Membrane, encoded by HEXB and GM2A and HEXA.
- H2O + GM3 -> N-acetylneuraminate + Galactosyl Glucosyl Ceramide in the extracellular. Sialidase, Plasma Membrane (Neu3), encoded by NEU3.
- GM3 + CMP-N-acetylneuraminate -> CMP + H+ + GD3 in the extracellular. Alpha-N-Acetylneuraminate Alpha-2, 8-Sialyltransferase, encoded by ST8SIA4.
- H2O + GD3 -> N-acetylneuraminate + GM3 in the extracellular. Sialidase, Plasma Membrane (Neu3), encoded by NEU3.
- H2O + GM1b -> N-acetylneuraminate + GA1 in the extracellular. Sialidase, Plasma Membrane (Neu3), encoded by NEU3.
- ceramide pool + PC-LD pool -> SM pool + 1,2-diacylglycerol-LD-PC pool in the Golgi apparatus. ceramide:phosphatidylcholine cholinephosphotransferase (EC 2.7.8.27), encoded by SGMS2. PMID 17449912, 14976195, 14685263, 4339164, 4817756.
- H2O + SM pool -> ceramide pool + H+ + phosphocholine in the Golgi apparatus. Sphingomyelin cholinephosphohydrolase (EC 3.1.4.12), encoded by SMPD3.
- ceramide pool + PC-LD pool -> SM pool + 1,2-diacylglycerol-LD-PC pool in the nucleus. Sphingomyelin Synthase, no gene assigned.
- H2O + SM pool -> H+ + ceramide pool + phosphocholine in the nucleus. Neutral Sphingomyelinase, encoded by SMPD3.